One subsystem of AGORA2 Bacillus thuringiensis serovar konkukian str 97 27, a genome-scale metabolic model of Bacillus thuringiensis serovar konkukian str 97 27, version 2.01: 16 reactions and 25 genes.

1. aldehyde dehydrogenase (aminoacetaldehyde, nad[c]), EC 1.2.1.3
   Aminoacetaldehyde + H2O + NAD+ ⇌ Glycine + 2 H+ + NADH  (cytosol)
   Genes: BT9727_3313 or BT9727_1176

2. acetate kinase, EC 2.7.2.1
   Acetate + ATP ⇌ Acetyl phosphate + ADP  (cytosol)
   Genes: BT9727_4371

3. phosphotransacetylase, EC 2.3.1.8
   Acetyl-CoA + phosphate ⇌ Acetyl phosphate + CoA  (cytosol)
   Genes: BT9727_5068

4. 2-Oxogluterate synthase, EC 1.2.4.2, 1.8.1.4, 2.3.1.61
   CO2 + NADH + Succinyl-CoA → 2-Oxoglutarate + CoA + NAD+  (cytosol)
   Genes: BT9727_1158 or BT9727_1157

5. alcohol dehydrogenase (glycerol), EC 1.1.1.1
   D-Glyceraldehyde + H+ + NADH ⇌ Glycerol + NAD+  (cytosol)
   Genes: BT9727_2429 or BT9727_2881 or BT9727_4104 or BT9727_2050

6. alcohol dehydrogenase (butanol), EC 1.1.1.-
   butanol + NAD+ ⇌ Butanal + H+ + NADH  (cytosol)
   Genes: unknown gene and BT9727_3465

7. L-Lactate dehydrogenase, irreversible
   2 Ferricytochrome c + L-lactate → 2 Ferrocytochrome C + 2 H+ + Pyruvate  (cytosol)
   Genes: BT9727_4708 or BT9727_1763 or BT9727_4600

8. pyruvate formate lyase, EC 2.3.1.54
   CoA + Pyruvate → Acetyl-CoA + Formate  (cytosol)
   Genes: BT9727_0424 or BT9727_0425

9. acetaldehyde dehydrogenase (acetylating), EC 1.2.1.10
   Acetaldehyde + CoA + NAD+ ⇌ Acetyl-CoA + H+ + NADH  (cytosol)
   Genes: BT9727_4104

10. Acetyl-CoA:carbon-dioxide ligase (ADP-forming), EC 6.4.1.2
   Acetyl-CoA + Carboxybiotin-carboxyl-carrier protein → Holocarboxylase (biotin covalent bound to Lys residue of apoC) + Malonyl-CoA  (cytosol)
   Genes: BT9727_4329 and BT9727_4330

11. pyruvate decarboxylase, EC 4.1.1.1
   H+ + Pyruvate → Acetaldehyde + CO2  (cytosol)
   Genes: BT9727_2279

12. L-Lactate dehydrogenase (ubiquinone), EC 1.1.2.3
   L-lactate + Ubiquinone-8 → Pyruvate + Ubiquinol-8  (cytosol)
   Genes: BT9727_4708 or BT9727_1763 or BT9727_4600

13. L-Lactate dehydrogenase (menaquinone), EC 1.1.2.3
   L-lactate + Menaquinone 8 → Menaquinol 8 + Pyruvate  (cytosol)
   Genes: BT9727_4708 or BT9727_1763 or BT9727_4600

14. Malic Enzyme (NADP), EC 1.1.1.40
   L-malate + NADP+ → CO2 + NADPH + Pyruvate  (cytosol)
   Genes: BT9727_4332 or BT9727_0490

15. Methylglyoxal Synthase, EC 4.2.3.3
   Dihydroxyacetone phosphate → methylglyoxal + phosphate  (cytosol)
   Genes: BT9727_1415

16. Lactoylglutathione Lyase, EC 4.4.1.5
   Reduced glutathione + methylglyoxal → (R)-S-lactoylglutathionate(1-)  (cytosol)
   Genes: BT9727_0717 or BT9727_2965 or BT9727_4899

Subsystem: Pyruvate metabolism